Pathway: Metabolic pathways - Andreesenella formicacetica (part 1 of 6)
KEGG pathway cfm01100
Organism: Andreesenella formicacetica (Prokaryotes > Bacteria > Clostridia > Andreesenella)
Genes are placed on KEGG's reference pathway by orthology. The organism may not use every step.
Class: Pathway map

Fatty acid biosynthesis, elongation (module M00083, complete in this genome):
1) Acetyl-[acyl-carrier protein] + Malonyl-[acyl-carrier protein] <=> Acetoacetyl-[acp]. Acetyl-[acyl-carrier protein] + Malonyl-[acyl-carrier protein] <=> Acetoacetyl-[acp] + CO2 + Acyl-carrier protein (R04355, EC 2.3.1.179). Catalysed by 3-oxoacyl-[acyl-carrier-protein] synthase II: BJL90_16700.
2) Acetoacetyl-[acp] <=> (3R)-3-Hydroxybutanoyl-[acyl-carrier protein]. (3R)-3-Hydroxybutanoyl-[acyl-carrier protein] + NADP+ <=> Acetoacetyl-[acp] + NADPH + H+ (R04533, EC 1.1.1.100). Catalysed by 3-oxoacyl-[acyl-carrier protein] reductase: BJL90_06955, BJL90_16710, BJL90_20655.
3) (3R)-3-Hydroxybutanoyl-[acyl-carrier protein] <=> But-2-enoyl-[acyl-carrier protein]. (3R)-3-Hydroxybutanoyl-[acyl-carrier protein] <=> But-2-enoyl-[acyl-carrier protein] + H2O (R04428, EC 4.2.1.59). Catalysed by 3-hydroxyacyl-[acyl-carrier-protein] dehydratase: BJL90_06630.
4) But-2-enoyl-[acyl-carrier protein] <=> Butyryl-[acp]. Butyryl-[acp] + NAD+ <=> But-2-enoyl-[acyl-carrier protein] + NADH + H+ (R04429, EC 1.3.1.9). Catalysed by enoyl-[acyl-carrier protein] reductase II: BJL90_16720.
5) Butyryl-[acp] + Malonyl-[acyl-carrier protein] <=> 3-Oxohexanoyl-[acp]. Butyryl-[acp] + Malonyl-[acyl-carrier protein] <=> 3-Oxohexanoyl-[acp] + CO2 + Acyl-carrier protein (R04952, EC 2.3.1.179). Catalysed by 3-oxoacyl-[acyl-carrier-protein] synthase II: BJL90_16700.
6) 3-Oxohexanoyl-[acp] <=> (3R)-3-Hydroxyhexanoyl-[acyl-carrier protein]. (3R)-3-Hydroxyhexanoyl-[acyl-carrier protein] + NADP+ <=> 3-Oxohexanoyl-[acp] + NADPH + H+ (R04953, EC 1.1.1.100). Catalysed by 3-oxoacyl-[acyl-carrier protein] reductase: BJL90_06955, BJL90_16710, BJL90_20655.
7) (3R)-3-Hydroxyhexanoyl-[acyl-carrier protein] <=> trans-Hex-2-enoyl-[acp]. (3R)-3-Hydroxyhexanoyl-[acyl-carrier protein] <=> trans-Hex-2-enoyl-[acp] + H2O (R04954, EC 4.2.1.59). Catalysed by 3-hydroxyacyl-[acyl-carrier-protein] dehydratase: BJL90_06630.
8) trans-Hex-2-enoyl-[acp] <=> Hexanoyl-[acp]. Hexanoyl-[acp] + NAD+ <=> trans-Hex-2-enoyl-[acp] + NADH + H+ (R04955, EC 1.3.1.9). Catalysed by enoyl-[acyl-carrier protein] reductase II: BJL90_16720.
9) Hexanoyl-[acp] + Malonyl-[acyl-carrier protein] <=> 3-Oxooctanoyl-[acp]. Hexanoyl-[acp] + Malonyl-[acyl-carrier protein] <=> 3-Oxooctanoyl-[acp] + CO2 + Acyl-carrier protein (R04957, EC 2.3.1.179). Catalysed by 3-oxoacyl-[acyl-carrier-protein] synthase II: BJL90_16700.
10) 3-Oxooctanoyl-[acp] <=> (3R)-3-Hydroxyoctanoyl-[acyl-carrier protein]. (3R)-3-Hydroxyoctanoyl-[acyl-carrier protein] + NADP+ <=> 3-Oxooctanoyl-[acp] + NADPH + H+ (R04536, EC 1.1.1.100). Catalysed by 3-oxoacyl-[acyl-carrier protein] reductase: BJL90_06955, BJL90_16710, BJL90_20655.
11) (3R)-3-Hydroxyoctanoyl-[acyl-carrier protein] <=> trans-Oct-2-enoyl-[acp]. (3R)-3-Hydroxyoctanoyl-[acyl-carrier protein] <=> trans-Oct-2-enoyl-[acp] + H2O (R04537, EC 4.2.1.59). Catalysed by 3-hydroxyacyl-[acyl-carrier-protein] dehydratase: BJL90_06630.
12) trans-Oct-2-enoyl-[acp] <=> Octanoyl-[acp]. Octanoyl-[acp] + NAD+ <=> trans-Oct-2-enoyl-[acp] + NADH + H+ (R04958, EC 1.3.1.9). Catalysed by enoyl-[acyl-carrier protein] reductase II: BJL90_16720.
13) Octanoyl-[acp] + Malonyl-[acyl-carrier protein] <=> 3-Oxodecanoyl-[acp]. Octanoyl-[acp] + Malonyl-[acyl-carrier protein] <=> 3-Oxodecanoyl-[acp] + CO2 + Acyl-carrier protein (R04960, EC 2.3.1.179). Catalysed by 3-oxoacyl-[acyl-carrier-protein] synthase II: BJL90_16700.
14) 3-Oxodecanoyl-[acp] <=> (3R)-3-Hydroxydecanoyl-[acyl-carrier protein]. (3R)-3-Hydroxydecanoyl-[acyl-carrier protein] + NADP+ <=> 3-Oxodecanoyl-[acp] + NADPH (R04534, EC 1.1.1.100). Catalysed by 3-oxoacyl-[acyl-carrier protein] reductase: BJL90_06955, BJL90_16710, BJL90_20655.
15) (3R)-3-Hydroxydecanoyl-[acyl-carrier protein] <=> trans-Dec-2-enoyl-[acp]. (3R)-3-Hydroxydecanoyl-[acyl-carrier protein] <=> trans-Dec-2-enoyl-[acp] + H2O (R04535, EC 4.2.1.59). Catalysed by 3-hydroxyacyl-[acyl-carrier-protein] dehydratase: BJL90_06630.
16) trans-Dec-2-enoyl-[acp] <=> Decanoyl-[acp]. Decanoyl-[acp] + NAD+ <=> trans-Dec-2-enoyl-[acp] + NADH + H+ (R04961, EC 1.3.1.9). Catalysed by enoyl-[acyl-carrier protein] reductase II: BJL90_16720.
17) Decanoyl-[acp] + Malonyl-[acyl-carrier protein] <=> 3-Oxododecanoyl-[acp]. Decanoyl-[acp] + Malonyl-[acyl-carrier protein] <=> 3-Oxododecanoyl-[acp] + CO2 + Acyl-carrier protein (R04963, EC 2.3.1.179). Catalysed by 3-oxoacyl-[acyl-carrier-protein] synthase II: BJL90_16700.
18) 3-Oxododecanoyl-[acp] <=> (3R)-3-Hydroxydodecanoyl-[acyl-carrier protein]. (3R)-3-Hydroxydodecanoyl-[acyl-carrier protein] + NADP+ <=> 3-Oxododecanoyl-[acp] + NADPH + H+ (R04964, EC 1.1.1.100). Catalysed by 3-oxoacyl-[acyl-carrier protein] reductase: BJL90_06955, BJL90_16710, BJL90_20655.
19) (3R)-3-Hydroxydodecanoyl-[acyl-carrier protein] <=> trans-Dodec-2-enoyl-[acp]. (3R)-3-Hydroxydodecanoyl-[acyl-carrier protein] <=> trans-Dodec-2-enoyl-[acp] + H2O (R04965, EC 4.2.1.59). Catalysed by 3-hydroxyacyl-[acyl-carrier-protein] dehydratase: BJL90_06630.
20) trans-Dodec-2-enoyl-[acp] <=> Dodecanoyl-[acyl-carrier protein]. Dodecanoyl-[acyl-carrier protein] + NAD+ <=> trans-Dodec-2-enoyl-[acp] + NADH + H+ (R04724, EC 1.3.1.9). Catalysed by enoyl-[acyl-carrier protein] reductase II: BJL90_16720.
21) Dodecanoyl-[acyl-carrier protein] + Malonyl-[acyl-carrier protein] <=> 3-Oxotetradecanoyl-[acp]. Dodecanoyl-[acyl-carrier protein] + Malonyl-[acyl-carrier protein] <=> 3-Oxotetradecanoyl-[acp] + CO2 + Acyl-carrier protein (R04726, EC 2.3.1.179). Catalysed by 3-oxoacyl-[acyl-carrier-protein] synthase II: BJL90_16700.
22) 3-Oxotetradecanoyl-[acp] <=> (3R)-3-Hydroxytetradecanoyl-[acyl-carrier protein]. (3R)-3-Hydroxytetradecanoyl-[acyl-carrier protein] + NADP+ <=> 3-Oxotetradecanoyl-[acp] + NADPH + H+ (R04566, EC 1.1.1.100). Catalysed by 3-oxoacyl-[acyl-carrier protein] reductase: BJL90_06955, BJL90_16710, BJL90_20655.
23) (3R)-3-Hydroxytetradecanoyl-[acyl-carrier protein] <=> trans-Tetradec-2-enoyl-[acp]. (3R)-3-Hydroxytetradecanoyl-[acyl-carrier protein] <=> trans-Tetradec-2-enoyl-[acp] + H2O (R04568, EC 4.2.1.59). Catalysed by 3-hydroxyacyl-[acyl-carrier-protein] dehydratase: BJL90_06630.
24) trans-Tetradec-2-enoyl-[acp] <=> Tetradecanoyl-[acp]. Tetradecanoyl-[acp] + NAD+ <=> trans-Tetradec-2-enoyl-[acp] + NADH + H+ (R04966, EC 1.3.1.9). Catalysed by enoyl-[acyl-carrier protein] reductase II: BJL90_16720.
25) Tetradecanoyl-[acp] + Malonyl-[acyl-carrier protein] <=> 3-Oxohexadecanoyl-[acp]. Tetradecanoyl-[acp] + Malonyl-[acyl-carrier protein] <=> 3-Oxohexadecanoyl-[acp] + CO2 + Acyl-carrier protein (R04968, EC 2.3.1.179). Catalysed by 3-oxoacyl-[acyl-carrier-protein] synthase II: BJL90_16700.
26) 3-Oxohexadecanoyl-[acp] <=> (3R)-3-Hydroxypalmitoyl-[acyl-carrier protein]. (3R)-3-Hydroxypalmitoyl-[acyl-carrier protein] + NADP+ <=> 3-Oxohexadecanoyl-[acp] + NADPH + H+ (R04543, EC 1.1.1.100). Catalysed by 3-oxoacyl-[acyl-carrier protein] reductase: BJL90_06955, BJL90_16710, BJL90_20655.
27) (3R)-3-Hydroxypalmitoyl-[acyl-carrier protein] <=> trans-Hexadec-2-enoyl-[acp]. (3R)-3-Hydroxypalmitoyl-[acyl-carrier protein] <=> trans-Hexadec-2-enoyl-[acp] + H2O (R04544, EC 4.2.1.59). Catalysed by 3-hydroxyacyl-[acyl-carrier-protein] dehydratase: BJL90_06630.
28) trans-Hexadec-2-enoyl-[acp] <=> Hexadecanoyl-[acp]. Hexadecanoyl-[acp] + NAD+ <=> trans-Hexadec-2-enoyl-[acp] + NADH + H+ (R04969, EC 1.3.1.9). Catalysed by enoyl-[acyl-carrier protein] reductase II: BJL90_16720.

Cobalamin biosynthesis, anaerobic, uroporphyrinogen III => sirohydrochlorin => cobyrinate a,c-diamide (module M00924, complete in this genome):
1) Uroporphyrinogen III <=> Precorrin 2. 2 S-Adenosyl-L-methionine + Uroporphyrinogen III <=> 2 S-Adenosyl-L-homocysteine + Precorrin 2 (R03194, EC 2.1.1.107). Catalysed by uroporphyrinogen III methyltransferase / synthase: BJL90_05830.
2) Precorrin 2 <=> Sirohydrochlorin. Precorrin 2 + NAD+ <=> Sirohydrochlorin + NADH + H+ (R03947, EC 1.3.1.76). Catalysed by precorrin-2 dehydrogenase: BJL90_05820.
3) Sirohydrochlorin <=> Cobalt-sirohydrochlorin. Sirohydrochlorin + Cobalt ion <=> Cobalt-sirohydrochlorin + 2 H+ (R05807, EC 4.99.1.3). Catalysed by sirohydrochlorin cobaltochelatase: BJL90_05810.
4) Cobalt-sirohydrochlorin <=> Cobalt-factor III. Cobalt-sirohydrochlorin + S-Adenosyl-L-methionine <=> Cobalt-factor III + S-Adenosyl-L-homocysteine (R05808, EC 2.1.1.151). Catalysed by precorrin-2/cobalt-factor-2 C20-methyltransferase: BJL90_05885.
5) Cobalt-factor III <=> Cobalt-precorrin 4. S-Adenosyl-L-methionine + Cobalt-factor III + Reduced acceptor <=> S-Adenosyl-L-homocysteine + Cobalt-precorrin 4 + Acceptor (R11580, EC 2.1.1.272). Catalysed by precorrin-3B C17-methyltransferase / cobalt-factor III methyltransferase: BJL90_05900.
6) Cobalt-precorrin 4 <=> Cobalt-precorrin 5A. Cobalt-precorrin 4 + S-Adenosyl-L-methionine <=> Cobalt-precorrin 5A + S-Adenosyl-L-homocysteine (R05810, EC 2.1.1.271). Catalysed by precorrin-4/cobalt-precorrin-4 C11-methyltransferase: BJL90_05890.
7) Cobalt-precorrin 5A <=> Cobalt-precorrin 5B. Cobalt-precorrin 5A + H2O <=> Cobalt-precorrin 5B + Acetaldehyde (R07772, EC 3.7.1.12). Catalysed by cobalt-precorrin 5A hydrolase: BJL90_05895.
8) Cobalt-precorrin 5B <=> Cobalt-precorrin 6. Cobalt-precorrin 5B + S-Adenosyl-L-methionine <=> Cobalt-precorrin 6 + S-Adenosyl-L-homocysteine (R07773, EC 2.1.1.195). Catalysed by cobalt-precorrin-5B (C1)-methyltransferase: BJL90_05870.
9) Cobalt-precorrin 6 <=> Cobalt-dihydro-precorrin 6. Cobalt-precorrin 6 + NADH + H+ <=> Cobalt-dihydro-precorrin 6 + NAD+ (R05812, EC 1.3.1.106). Catalysed by precorrin-6A/cobalt-precorrin-6A reductase: BJL90_05905.
10) Cobalt-dihydro-precorrin 6 <=> Cobalt-precorrin 7. Cobalt-dihydro-precorrin 6 + S-Adenosyl-L-methionine <=> Cobalt-precorrin 7 + S-Adenosyl-L-homocysteine + CO2 (R07774, EC 2.1.1.196). Catalysed by cobalt-precorrin-6B (C15)-methyltransferase: BJL90_05880.
11) Cobalt-precorrin 7 <=> Cobalt-precorrin 8. Cobalt-precorrin 7 + S-Adenosyl-L-methionine <=> Cobalt-precorrin 8 + S-Adenosyl-L-homocysteine (R07775, EC 2.1.1.289). Catalysed by cobalt-precorrin-7 (C5)-methyltransferase: BJL90_05875.
12) Cobalt-precorrin 8 <=> Cobyrinate (R05814, EC 5.4.99.60). Catalysed by precorrin-8X/cobalt-precorrin-8 methylmutase: cbiC (BJL90_05865).
13) Cobyrinate <=> Cob(II)yrinate a,c diamide. Cobyrinate + 2 L-Glutamine + 2 ATP + 2 H2O <=> Cob(II)yrinate a,c diamide + 2 L-Glutamate + 2 ADP + 2 Orthophosphate (R05815, EC 6.3.5.11). Catalysed by cobyrinic acid a,c-diamide synthase: BJL90_05845.

Valine/isoleucine biosynthesis, pyruvate => valine / 2-oxobutanoate => isoleucine (module M00019, complete in this genome):
1) Pyruvate <=> (S)-2-Acetolactate. (S)-2-Acetolactate + CO2 <=> 2 Pyruvate (R00226, EC 2.2.1.6). Catalysed by acetolactate synthase I/II/III large subunit: BJL90_10945, BJL90_18230; acetolactate synthase I/III small subunit: BJL90_10910, BJL90_18225.
2) (S)-2-Acetolactate <=> 3-Hydroxy-3-methyl-2-oxobutanoic acid (R05071, EC 1.1.1.86). Catalysed by ketol-acid reductoisomerase: BJL90_10915.
3) 3-Hydroxy-3-methyl-2-oxobutanoic acid => (R)-2,3-Dihydroxy-3-methylbutanoate. (R)-2,3-Dihydroxy-3-methylbutanoate + NADP+ <=> 3-Hydroxy-3-methyl-2-oxobutanoic acid + NADPH + H+ (R04440, EC 1.1.1.86). Catalysed by ketol-acid reductoisomerase: BJL90_10915.
Alternative to steps 2-3: (S)-2-Acetolactate => (R)-2,3-Dihydroxy-3-methylbutanoate. (R)-2,3-Dihydroxy-3-methylbutanoate + NADP+ <=> (S)-2-Acetolactate + NADPH + H+ (R04439, EC 1.1.1.86). Catalysed by ketol-acid reductoisomerase: BJL90_10915.
4) (R)-2,3-Dihydroxy-3-methylbutanoate <=> 3-Methyl-2-oxobutanoic acid. (R)-2,3-Dihydroxy-3-methylbutanoate <=> 3-Methyl-2-oxobutanoic acid + H2O (R04441, EC 4.2.1.9). Catalysed by dihydroxy-acid dehydratase: BJL90_02750, BJL90_04800, BJL90_04940, BJL90_07135, BJL90_08145, BJL90_09405, BJL90_20340.
5) 3-Methyl-2-oxobutanoic acid <=> L-Valine. L-Valine + 2-Oxoglutarate <=> 3-Methyl-2-oxobutanoic acid + L-Glutamate (R01214, EC 2.6.1.42). Catalysed by branched-chain amino acid aminotransferase: BJL90_04630, BJL90_07165.
6) New starting compound: 2-Oxobutanoate <=> (S)-2-Aceto-2-hydroxybutanoate. Pyruvate + 2-Oxobutanoate <=> (S)-2-Aceto-2-hydroxybutanoate + CO2 (R08648, EC 2.2.1.6). Catalysed by acetolactate synthase I/II/III large subunit: BJL90_10945, BJL90_18230; acetolactate synthase I/III small subunit: BJL90_10910, BJL90_18225.
7) (S)-2-Aceto-2-hydroxybutanoate <=> (R)-3-Hydroxy-3-methyl-2-oxopentanoate (R05069, EC 1.1.1.86). Catalysed by ketol-acid reductoisomerase: BJL90_10915.
8) (R)-3-Hydroxy-3-methyl-2-oxopentanoate => (R)-2,3-Dihydroxy-3-methylpentanoate. (R)-2,3-Dihydroxy-3-methylpentanoate + NADP+ <=> (R)-3-Hydroxy-3-methyl-2-oxopentanoate + NADPH + H+ (R05068, EC 1.1.1.86). Catalysed by ketol-acid reductoisomerase: BJL90_10915.
9) (R)-2,3-Dihydroxy-3-methylpentanoate <=> (S)-3-Methyl-2-oxopentanoic acid. (R)-2,3-Dihydroxy-3-methylpentanoate <=> (S)-3-Methyl-2-oxopentanoic acid + H2O (R05070, EC 4.2.1.9). Catalysed by dihydroxy-acid dehydratase: BJL90_02750, BJL90_04800, BJL90_04940, BJL90_07135, BJL90_08145, BJL90_09405, BJL90_20340.
10) (S)-3-Methyl-2-oxopentanoic acid <=> L-Isoleucine. L-Isoleucine + 2-Oxoglutarate <=> (S)-3-Methyl-2-oxopentanoic acid + L-Glutamate (R02199, EC 2.6.1.42). Catalysed by branched-chain amino acid aminotransferase: BJL90_04630, BJL90_07165.

De novo purine biosynthesis, PRPP + glutamine => IMP (module M00048, complete in this genome):
1) 5-Phospho-alpha-D-ribose 1-diphosphate + L-Glutamine <=> 5-Phosphoribosylamine. 5-Phosphoribosylamine + Diphosphate + L-Glutamate <=> L-Glutamine + 5-Phospho-alpha-D-ribose 1-diphosphate + H2O (R01072, EC 2.4.2.14). Catalysed by amidophosphoribosyltransferase: BJL90_07550.
2) 5-Phosphoribosylamine <=> 5'-Phosphoribosylglycinamide. ATP + 5-Phosphoribosylamine + Glycine <=> ADP + Orthophosphate + 5'-Phosphoribosylglycinamide (R04144, EC 6.3.4.13). Catalysed by phosphoribosylamine---glycine ligase: BJL90_07570.
3) 5'-Phosphoribosylglycinamide <=> 5'-Phosphoribosyl-N-formylglycinamide. 10-Formyltetrahydrofolate + 5'-Phosphoribosylglycinamide <=> Tetrahydrofolate + 5'-Phosphoribosyl-N-formylglycinamide (R04325, EC 2.1.2.2). Catalysed by phosphoribosylglycinamide formyltransferase 1: BJL90_07560.
4) 5'-Phosphoribosyl-N-formylglycinamide <=> 2-(Formamido)-N1-(5'-phosphoribosyl)acetamidine. ATP + 5'-Phosphoribosyl-N-formylglycinamide + L-Glutamine + H2O <=> ADP + Orthophosphate + 2-(Formamido)-N1-(5'-phosphoribosyl)acetamidine + L-Glutamate (R04463, EC 6.3.5.3). Catalysed by phosphoribosylformylglycinamidine synthase: BJL90_12285.
5) 2-(Formamido)-N1-(5'-phosphoribosyl)acetamidine <=> Aminoimidazole ribotide. ATP + 2-(Formamido)-N1-(5'-phosphoribosyl)acetamidine <=> ADP + Orthophosphate + Aminoimidazole ribotide (R04208, EC 6.3.3.1). Catalysed by phosphoribosylformylglycinamidine cyclo-ligase: BJL90_07555.
6) Aminoimidazole ribotide <=> 5-Carboxyamino-1-(5-phospho-D-ribosyl)imidazole. ATP + Aminoimidazole ribotide + HCO3- <=> ADP + Orthophosphate + 5-Carboxyamino-1-(5-phospho-D-ribosyl)imidazole (R07404, EC 6.3.4.18). Catalysed by 5-(carboxyamino)imidazole ribonucleotide synthase: BJL90_07535.
7) 5-Carboxyamino-1-(5-phospho-D-ribosyl)imidazole <=> 1-(5-Phospho-D-ribosyl)-5-amino-4-imidazolecarboxylate (R07405, EC 5.4.99.18). Catalysed by 5-(carboxyamino)imidazole ribonucleotide mutase: BJL90_07540.
8) 1-(5-Phospho-D-ribosyl)-5-amino-4-imidazolecarboxylate <=> 1-(5'-Phosphoribosyl)-5-amino-4-(N-succinocarboxamide)-imidazole. ATP + 1-(5-Phospho-D-ribosyl)-5-amino-4-imidazolecarboxylate + L-Aspartate <=> ADP + Orthophosphate + 1-(5'-Phosphoribosyl)-5-amino-4-(N-succinocarboxamide)-imidazole (R04591, EC 6.3.2.6). Catalysed by phosphoribosylaminoimidazole-succinocarboxamide synthase: BJL90_07545.
9) 1-(5'-Phosphoribosyl)-5-amino-4-(N-succinocarboxamide)-imidazole <=> 1-(5'-Phosphoribosyl)-5-amino-4-imidazolecarboxamide. 1-(5'-Phosphoribosyl)-5-amino-4-(N-succinocarboxamide)-imidazole <=> Fumarate + 1-(5'-Phosphoribosyl)-5-amino-4-imidazolecarboxamide (R04559, EC 4.3.2.2). Catalysed by adenylosuccinate lyase: BJL90_16185.
10) 1-(5'-Phosphoribosyl)-5-amino-4-imidazolecarboxamide <=> 1-(5'-Phosphoribosyl)-5-formamido-4-imidazolecarboxamide. 10-Formyltetrahydrofolate + 1-(5'-Phosphoribosyl)-5-amino-4-imidazolecarboxamide <=> Tetrahydrofolate + 1-(5'-Phosphoribosyl)-5-formamido-4-imidazolecarboxamide (R04560, EC 2.1.2.3). Catalysed by phosphoribosylaminoimidazolecarboxamide formyltransferase / IMP cyclohydrolase: BJL90_07565.
11) 1-(5'-Phosphoribosyl)-5-formamido-4-imidazolecarboxamide <=> IMP. IMP + H2O <=> 1-(5'-Phosphoribosyl)-5-formamido-4-imidazolecarboxamide (R01127, EC 3.5.4.10). Catalysed by phosphoribosylaminoimidazolecarboxamide formyltransferase / IMP cyclohydrolase: BJL90_07565.

Histidine biosynthesis, PRPP => histidine (module M00026, complete in this genome):
1) 5-Phospho-alpha-D-ribose 1-diphosphate <=> 1-(5-Phospho-D-ribosyl)-ATP. 1-(5-Phospho-D-ribosyl)-ATP + Diphosphate <=> ATP + 5-Phospho-alpha-D-ribose 1-diphosphate (R01071, EC 2.4.2.17). Catalysed by ATP phosphoribosyltransferase: BJL90_06370; ATP phosphoribosyltransferase regulatory subunit: BJL90_06365.
2) 1-(5-Phospho-D-ribosyl)-ATP <=> Phosphoribosyl-AMP. 1-(5-Phospho-D-ribosyl)-ATP + H2O <=> Phosphoribosyl-AMP + Diphosphate (R04035, EC 3.6.1.31). Catalysed by phosphoribosyl-AMP cyclohydrolase / phosphoribosyl-ATP pyrophosphohydrolase: BJL90_06405.
3) Phosphoribosyl-AMP <=> 5-(5-Phospho-D-ribosylaminoformimino)-1-(5-phosphoribosyl)-imidazole-4-carboxamide. Phosphoribosyl-AMP + H2O <=> 5-(5-Phospho-D-ribosylaminoformimino)-1-(5-phosphoribosyl)-imidazole-4-carboxamide (R04037, EC 3.5.4.19). Catalysed by phosphoribosyl-AMP cyclohydrolase / phosphoribosyl-ATP pyrophosphohydrolase: BJL90_06405.
4) 5-(5-Phospho-D-ribosylaminoformimino)-1-(5-phosphoribosyl)-imidazole-4-carboxamide <=> N-(5'-Phospho-D-1'-ribulosylformimino)-5-amino-1-(5''-phospho-D-ribosyl)-4-imidazolecarboxamide (R04640, EC 5.3.1.16). Catalysed by phosphoribosylformimino-5-aminoimidazole carboxamide ribotide isomerase: BJL90_06395.
5) N-(5'-Phospho-D-1'-ribulosylformimino)-5-amino-1-(5''-phospho-D-ribosyl)-4-imidazolecarboxamide <=> D-erythro-1-(Imidazol-4-yl)glycerol 3-phosphate. N-(5'-Phospho-D-1'-ribulosylformimino)-5-amino-1-(5''-phospho-D-ribosyl)-4-imidazolecarboxamide + L-Glutamine <=> D-erythro-1-(Imidazol-4-yl)glycerol 3-phosphate + 1-(5'-Phosphoribosyl)-5-amino-4-imidazolecarboxamide + L-Glutamate (R04558, EC 4.3.2.10). Catalysed by imidazole glycerol-phosphate synthase subunit HisF: BJL90_06400; imidazole glycerol-phosphate synthase subunit HisH: BJL90_06390.
6) D-erythro-1-(Imidazol-4-yl)glycerol 3-phosphate <=> 3-(Imidazol-4-yl)-2-oxopropyl phosphate. D-erythro-1-(Imidazol-4-yl)glycerol 3-phosphate <=> 3-(Imidazol-4-yl)-2-oxopropyl phosphate + H2O (R03457, EC 4.2.1.19). Catalysed by imidazoleglycerol-phosphate dehydratase: hisB (BJL90_06385).
7) 3-(Imidazol-4-yl)-2-oxopropyl phosphate <=> L-Histidinol phosphate. L-Histidinol phosphate + 2-Oxoglutarate <=> 3-(Imidazol-4-yl)-2-oxopropyl phosphate + L-Glutamate (R03243, EC 2.6.1.9). Catalysed by histidinol-phosphate aminotransferase: BJL90_06380.
8) L-Histidinol phosphate <=> L-Histidinol. L-Histidinol phosphate + H2O <=> L-Histidinol + Orthophosphate (R03013, EC 3.1.3.15). Catalysed by histidinol-phosphatase (PHP family): BJL90_12650.
9) L-Histidinol <=> L-Histidinal. L-Histidinol + NAD+ <=> L-Histidinal + NADH + H+ (R03012, EC 1.1.1.23). Catalysed by histidinol dehydrogenase: BJL90_06375.
10) L-Histidinal <=> L-Histidine. L-Histidinal + H2O + NAD+ <=> L-Histidine + NADH + H+ (R01163, EC 1.1.1.23). Catalysed by histidinol dehydrogenase: BJL90_06375.

Glycolysis (Embden-Meyerhof pathway), glucose => pyruvate (module M00001, complete in this genome):
1) alpha-D-Glucose <=> alpha-D-Glucose 6-phosphate. ATP + alpha-D-Glucose <=> ADP + alpha-D-Glucose 6-phosphate (R01786, EC 2.7.1.2). Catalysed by glucokinase: BJL90_08905.
2) alpha-D-Glucose 6-phosphate <=> D-Fructose 6-phosphate (R13199, EC 5.3.1.9). Catalysed by glucose-6-phosphate isomerase: BJL90_09920.
3) D-Fructose 6-phosphate <=> D-Fructose 1,6-bisphosphate. ATP + D-Fructose 6-phosphate <=> ADP + D-Fructose 1,6-bisphosphate (R00756, EC 2.7.1.11). Catalysed by 6-phosphofructokinase 1: BJL90_01560; ATP-dependent phosphofructokinase / diphosphate-dependent phosphofructokinase: BJL90_00840.
4) D-Fructose 1,6-bisphosphate <=> Glycerone phosphate + D-Glyceraldehyde 3-phosphate (R01068, EC 4.1.2.13). Catalysed by fructose-bisphosphate aldolase, class II: BJL90_20860.
5) Glycerone phosphate <=> D-Glyceraldehyde 3-phosphate. D-Glyceraldehyde 3-phosphate <=> Glycerone phosphate (R01015, EC 5.3.1.1). Catalysed by triosephosphate isomerase (TIM): BJL90_19715.
6) D-Glyceraldehyde 3-phosphate <=> 3-Phospho-D-glyceroyl phosphate. D-Glyceraldehyde 3-phosphate + Orthophosphate + NAD+ <=> 3-Phospho-D-glyceroyl phosphate + NADH + H+ (R01061, EC 1.2.1.12). Catalysed by glyceraldehyde 3-phosphate dehydrogenase (phosphorylating): BJL90_19725.
7) 3-Phospho-D-glyceroyl phosphate <=> 3-Phospho-D-glycerate. ATP + 3-Phospho-D-glycerate <=> ADP + 3-Phospho-D-glyceroyl phosphate (R01512, EC 2.7.2.3). Catalysed by phosphoglycerate kinase: BJL90_19720.
8) 3-Phospho-D-glycerate <=> 2-Phospho-D-glycerate. 2-Phospho-D-glycerate <=> 3-Phospho-D-glycerate (R01518, EC 5.4.2.12). Catalysed by 2,3-bisphosphoglycerate-independent phosphoglycerate mutase: BJL90_19710.
9) 2-Phospho-D-glycerate <=> Phosphoenolpyruvate. 2-Phospho-D-glycerate <=> Phosphoenolpyruvate + H2O (R00658, EC 4.2.1.11). Catalysed by enolase 1/2/3: BJL90_19705.
10) Phosphoenolpyruvate <=> Pyruvate. ATP + Pyruvate <=> ADP + Phosphoenolpyruvate (R00200, EC 2.7.1.40). Catalysed by pyruvate kinase: BJL90_01555.

Cobalamin biosynthesis, cobyrinate a,c-diamide => cobalamin (module M00122, complete in this genome):
1) Cob(II)yrinate a,c diamide <=> Adenosyl cobyrinate a,c diamide. 2 ATP + 2 Cob(II)yrinate a,c diamide + [Reduced NADPH---hemoprotein reductase] <=> 2 Triphosphate + 2 Adenosyl cobyrinate a,c diamide + [Oxidized NADPH---hemoprotein reductase] (R12184, EC 2.5.1.17). Catalysed by cob(I)alamin adenosyltransferase: BJL90_17255; cob(I)alamin adenosyltransferase: BJL90_10775.
2) Adenosyl cobyrinate a,c diamide <=> Adenosyl cobyrinate hexaamide. Adenosyl cobyrinate a,c diamide + 4 L-Glutamine + 4 ATP + 4 H2O <=> Adenosyl cobyrinate hexaamide + 4 L-Glutamate + 4 Orthophosphate + 4 ADP (R05225, EC 6.3.5.10). Catalysed by adenosylcobyric acid synthase: BJL90_10790.
3) Adenosyl cobyrinate hexaamide <=> Adenosyl cobinamide. ATP + Adenosyl cobyrinate hexaamide + (R)-1-Aminopropan-2-ol <=> ADP + Orthophosphate + Adenosyl cobinamide (R07302, EC 6.3.1.10). Catalysed by adenosylcobinamide-phosphate synthase: BJL90_10795.
4) Adenosyl cobinamide <=> Adenosyl cobinamide phosphate. Adenosyl cobinamide + ATP <=> Adenosyl cobinamide phosphate + ADP (R05221, EC 2.7.1.156). Catalysed by adenosylcobinamide kinase / adenosylcobinamide-phosphate guanylyltransferase: BJL90_10770. Alternatively: Adenosyl cobinamide + GTP <=> Adenosyl cobinamide phosphate + GDP (R06558, EC 2.7.1.156). Catalysed by adenosylcobinamide kinase / adenosylcobinamide-phosphate guanylyltransferase: BJL90_10770.
Alternative to steps 3-4: Adenosyl cobyrinate hexaamide <=> Adenosyl cobinamide phosphate. Adenosyl cobyrinate hexaamide + D-1-Aminopropan-2-ol O-phosphate + ATP <=> Adenosyl cobinamide phosphate + ADP + Orthophosphate (R06529, EC 6.3.1.10). Catalysed by adenosylcobinamide-phosphate synthase: BJL90_10795.
5) Adenosyl cobinamide phosphate <=> Adenosine-GDP-cobinamide. Adenosyl cobinamide phosphate + GTP <=> Adenosine-GDP-cobinamide + Diphosphate (R05222, EC 2.7.7.62). Catalysed by adenosylcobinamide kinase / adenosylcobinamide-phosphate guanylyltransferase: BJL90_10770.
6) New starting compound: Dimethylbenzimidazole <=> N1-(5-Phospho-alpha-D-ribosyl)-5,6-dimethylbenzimidazole. Nicotinate D-ribonucleotide + Dimethylbenzimidazole <=> Nicotinate + N1-(5-Phospho-alpha-D-ribosyl)-5,6-dimethylbenzimidazole + H+ (R04148, EC 2.4.2.21). Catalysed by nicotinate-nucleotide--dimethylbenzimidazole phosphoribosyltransferase: BJL90_15680.
7) N1-(5-Phospho-alpha-D-ribosyl)-5,6-dimethylbenzimidazole <=> alpha-Ribazole. N1-(5-Phospho-alpha-D-ribosyl)-5,6-dimethylbenzimidazole + H2O <=> alpha-Ribazole + Orthophosphate (R04594, EC 3.1.3.73). Catalysed by alpha-ribazole phosphatase: BJL90_10785, BJL90_11405.
8) Adenosine-GDP-cobinamide + alpha-Ribazole <=> Cobamide coenzyme. Cobamide coenzyme + GMP <=> Adenosine-GDP-cobinamide + alpha-Ribazole (R05223, EC 2.7.8.26). Catalysed by adenosylcobinamide-GDP ribazoletransferase: BJL90_10780.

Methionine biosynthesis, aspartate => homoserine => methionine (module M00017, complete in this genome):
1) L-Aspartate <=> 4-Phospho-L-aspartate. ATP + L-Aspartate <=> ADP + 4-Phospho-L-aspartate (R00480, EC 2.7.2.4). Catalysed by aspartate kinase: BJL90_07605, BJL90_09685, BJL90_10530.
2) 4-Phospho-L-aspartate <=> L-Aspartate 4-semialdehyde. L-Aspartate 4-semialdehyde + Orthophosphate + NADP+ <=> 4-Phospho-L-aspartate + NADPH + H+ (R02291, EC 1.2.1.11). Catalysed by aspartate-semialdehyde dehydrogenase: BJL90_10510.
3) L-Aspartate 4-semialdehyde <=> L-Homoserine. L-Homoserine + NAD+ <=> L-Aspartate 4-semialdehyde + NADH + H+ (R01773, EC 1.1.1.3). Catalysed by homoserine dehydrogenase: BJL90_04415. Alternatively: L-Homoserine + NADP+ <=> L-Aspartate 4-semialdehyde + NADPH + H+ (R01775, EC 1.1.1.3). Catalysed by homoserine dehydrogenase: BJL90_04415.
4) L-Homoserine <=> O-Succinyl-L-homoserine. Succinyl-CoA + L-Homoserine <=> CoA + O-Succinyl-L-homoserine (R01777, EC 2.3.1.46). Catalysed by homoserine O-succinyltransferase/O-acetyltransferase: BJL90_04555.
5) O-Succinyl-L-homoserine <=> L-Cystathionine. O-Succinyl-L-homoserine + L-Cysteine <=> L-Cystathionine + Succinate (R03260, EC 2.5.1.48). Catalysed by cystathionine gamma-synthase: BJL90_18510.
6) From the product of step 3: L-Homoserine <=> O-Phospho-L-homoserine. ATP + L-Homoserine <=> ADP + O-Phospho-L-homoserine (R01771, EC 2.7.1.39). Catalysed by homoserine kinase: BJL90_04410.
7) O-Phospho-L-homoserine <=> L-Cystathionine. Reaction R13363. No gene is listed for this step.
8) L-Cystathionine <=> L-Homocysteine. L-Cystathionine + H2O <=> L-Homocysteine + Ammonia + Pyruvate (R01286, EC 4.4.1.13). Catalysed by cysteine-S-conjugate beta-lyase: BJL90_18505; cysteine-S-conjugate beta-lyase: BJL90_17615, BJL90_17780.
9) L-Homocysteine <=> L-Methionine. 5-Methyltetrahydrofolate + L-Homocysteine <=> Tetrahydrofolate + L-Methionine (R00946, EC 2.1.1.13). Catalysed by 5-methyltetrahydrofolate--homocysteine methyltransferase: BJL90_09180.

Shikimate pathway, phosphoenolpyruvate + erythrose-4P => chorismate (module M00022, complete in this genome):
1) Phosphoenolpyruvate + D-Erythrose 4-phosphate <=> 2-Dehydro-3-deoxy-D-arabino-heptonate 7-phosphate. Phosphoenolpyruvate + D-Erythrose 4-phosphate + H2O <=> 2-Dehydro-3-deoxy-D-arabino-heptonate 7-phosphate + Orthophosphate (R01826, EC 2.5.1.54). Catalysed by 3-deoxy-7-phosphoheptulonate synthase: BJL90_07765, BJL90_10620.
2) 2-Dehydro-3-deoxy-D-arabino-heptonate 7-phosphate <=> 3-Dehydroquinate. 2-Dehydro-3-deoxy-D-arabino-heptonate 7-phosphate <=> 3-Dehydroquinate + Orthophosphate (R03083, EC 4.2.3.4). Catalysed by 3-dehydroquinate synthase: BJL90_07825.
3) 3-Dehydroquinate <=> 3-Dehydroshikimate. 3-Dehydroquinate <=> 3-Dehydroshikimate + H2O (R03084, EC 4.2.1.10). Catalysed by 3-dehydroquinate dehydratase II: BJL90_15080.
4) 3-Dehydroshikimate <=> Shikimate. Shikimate + NADP+ <=> 3-Dehydroshikimate + NADPH + H+ (R02413, EC 1.1.1.25). Catalysed by shikimate dehydrogenase: BJL90_14990.
5) Shikimate <=> Shikimate 3-phosphate. ATP + Shikimate <=> ADP + Shikimate 3-phosphate (R02412, EC 2.7.1.71). Catalysed by shikimate kinase: BJL90_07830.
6) Shikimate 3-phosphate <=> 5-O-(1-Carboxyvinyl)-3-phosphoshikimate. Phosphoenolpyruvate + Shikimate 3-phosphate <=> Orthophosphate + 5-O-(1-Carboxyvinyl)-3-phosphoshikimate (R03460, EC 2.5.1.19). Catalysed by 3-phosphoshikimate 1-carboxyvinyltransferase: BJL90_07810.
7) 5-O-(1-Carboxyvinyl)-3-phosphoshikimate <=> Chorismate. 5-O-(1-Carboxyvinyl)-3-phosphoshikimate <=> Chorismate + Orthophosphate (R01714, EC 4.2.3.5). Catalysed by chorismate synthase: BJL90_07820.

UDP-MurNAc biosynthesis, Fru-6P => UDP-MurNAc (module M00995, complete in this genome):
1) D-Fructose 6-phosphate <=> D-Glucosamine 6-phosphate. L-Glutamine + D-Fructose 6-phosphate <=> L-Glutamate + D-Glucosamine 6-phosphate (R00768, EC 2.6.1.16). Catalysed by glutamine---fructose-6-phosphate transaminase (isomerizing): BJL90_02950.
2) D-Glucosamine 6-phosphate <=> alpha-D-Glucosamine 1-phosphate. alpha-D-Glucosamine 1-phosphate <=> D-Glucosamine 6-phosphate (R02060, EC 5.4.2.10). Catalysed by phosphoglucosamine mutase: BJL90_02955.
3) alpha-D-Glucosamine 1-phosphate <=> N-Acetyl-alpha-D-glucosamine 1-phosphate. Acetyl-CoA + alpha-D-Glucosamine 1-phosphate <=> CoA + N-Acetyl-alpha-D-glucosamine 1-phosphate (R05332, EC 2.3.1.157). Catalysed by bifunctional UDP-N-acetylglucosamine pyrophosphorylase / glucosamine-1-phosphate N-acetyltransferase: BJL90_06090.
4) N-Acetyl-alpha-D-glucosamine 1-phosphate <=> UDP-N-acetyl-alpha-D-glucosamine. UTP + N-Acetyl-alpha-D-glucosamine 1-phosphate <=> Diphosphate + UDP-N-acetyl-alpha-D-glucosamine (R00416, EC 2.7.7.23). Catalysed by bifunctional UDP-N-acetylglucosamine pyrophosphorylase / glucosamine-1-phosphate N-acetyltransferase: BJL90_06090.
5) UDP-N-acetyl-alpha-D-glucosamine <=> UDP-N-acetyl-3-(1-carboxyvinyl)-D-glucosamine. Phosphoenolpyruvate + UDP-N-acetyl-alpha-D-glucosamine <=> UDP-N-acetyl-3-(1-carboxyvinyl)-D-glucosamine + Orthophosphate (R00660, EC 2.5.1.7). Catalysed by UDP-N-acetylglucosamine 1-carboxyvinyltransferase: BJL90_05090, BJL90_06590, BJL90_17160.
6) UDP-N-acetyl-3-(1-carboxyvinyl)-D-glucosamine <=> UDP-N-acetylmuramate. UDP-N-acetylmuramate + NAD+ <=> UDP-N-acetyl-3-(1-carboxyvinyl)-D-glucosamine + NADH + H+ (R03191, EC 1.3.1.98). Catalysed by UDP-N-acetylmuramate dehydrogenase: BJL90_01720. Alternatively: UDP-N-acetylmuramate + NADP+ <=> UDP-N-acetyl-3-(1-carboxyvinyl)-D-glucosamine + NADPH + H+ (R03192, EC 1.3.1.98). Catalysed by UDP-N-acetylmuramate dehydrogenase: BJL90_01720.

Tryptophan biosynthesis, chorismate => tryptophan (module M00023, complete in this genome):
1) Chorismate <=> Anthranilate. Chorismate + Ammonia <=> Anthranilate + Pyruvate + H2O (R00985, EC 4.1.3.27). Catalysed by anthranilate synthase component I: BJL90_07770; anthranilate synthase component II: BJL90_07775. Alternatively: Chorismate + L-Glutamine <=> Anthranilate + Pyruvate + L-Glutamate (R00986, EC 4.1.3.27). Catalysed by anthranilate synthase component I: BJL90_07770; anthranilate synthase component II: BJL90_07775.
2) Anthranilate <=> N-(5-Phospho-D-ribosyl)anthranilate. N-(5-Phospho-D-ribosyl)anthranilate + Diphosphate <=> Anthranilate + 5-Phospho-alpha-D-ribose 1-diphosphate (R01073, EC 2.4.2.18). Catalysed by anthranilate phosphoribosyltransferase: BJL90_07780.
